Atrazine degradation in Lactiplantibacillus plantarum
Subsystem of Lactobacillus plantarum strain FBR4 (Tjmoutinho/Lactobacillus), a genome-scale metabolic model of Lactiplantibacillus plantarum. It holds 4 reactions and 3 genes.
The model file names no subsystems; reactions are grouped by the subsystem or pathway that their identifiers have in BiGG, VMH, KEGG or MetaCyc, so a group may be only a fragment of its pathway.

1. rxn04779, EC 3.5.4.-
   H2O + H+ + Cyromazine ⇌ NH3 + N-Cyclopropylammeline  (cytosol)
   Genes: 1590_._197_._peg_._813

2. rxn04780, EC 3.5.4.-
   H2O + H+ + N-Cyclopropylammeline ⇌ NH3 + N-Cyclopropylammelide  (cytosol)
   Genes: 1590_._197_._peg_._813

3. rxn04781, EC 3.5.4.-
   H2O + H+ + N-Cyclopropylammelide ⇌ Cyanuric acid + Cyclopropylamine  (cytosol)
   Genes: 1590_._197_._peg_._813

4. biuret amidohydrolase, EC 3.5.1.84
   H2O + Biuret ⇌ NH3 + Allophanate  (cytosol)
   Genes: 1590_._197_._peg_._3258 or 1590_._197_._peg_._610